Glutathione metabolism - Synechocystis sp. IPPAS B-1465
KEGG pathway syo00480
Organism: Synechocystis sp. IPPAS B-1465 (Prokaryotes > Bacteria > Cyanobacteriota > Synechocystis)
Derived from the reference map by orthology, which does not show that the pathway is active here.
Class: Metabolism > Metabolism of other amino acids

## Reactions
- gamma-L-Glutamyl-L-cysteine => Glutathione. ATP + gamma-L-Glutamyl-L-cysteine + Glycine <=> ADP + Orthophosphate + Glutathione (R00497, EC 6.3.2.3). Catalysed by glutathione synthase: gshB (C7I86_04945).
- 5-Oxoproline => L-Glutamate. ATP + 5-Oxoproline + 2 H2O <=> ADP + Orthophosphate + L-Glutamate (R00251, EC 3.5.2.9). Catalysed by 5-oxoprolinase (ATP-hydrolysing): C7I86_14475.
- Glutathione => Cys-Gly + L-Glutamate. Glutathione + H2O <=> Cys-Gly + L-Glutamate (R00494, EC 3.4.19.13). Catalysed by gamma-glutamyltranspeptidase / glutathione hydrolase: ggt (C7I86_08815).
- Cys-Gly => Glycine + L-Cysteine. Cys-Gly + H2O <=> L-Cysteine + Glycine (R00899, EC 3.4.11.1, 3.4.11.2). Catalysed by leucyl aminopeptidase: C7I86_07580; aminopeptidase N: C7I86_15300.
- Glutathione + L-Amino acid => (5-L-Glutamyl)-L-amino acid + Cys-Gly. Glutathione + L-Amino acid <=> Cys-Gly + (5-L-Glutamyl)-L-amino acid (R01262, EC 2.3.2.2). Catalysed by gamma-glutamyltranspeptidase / glutathione hydrolase: ggt.
- RX + Glutathione => R-S-Glutathione. RX + Glutathione <=> Halide + R-S-Glutathione (R03522, EC 2.5.1.18). Catalysed by glutathione S-transferase: C7I86_06590, C7I86_06815, C7I86_12075, C7I86_16150.
- R-S-Glutathione => R-S-Cysteinylglycine + L-Glutamate. R-S-Glutathione + H2O <=> R-S-Cysteinylglycine + L-Glutamate (R03916, EC 2.3.2.2). Catalysed by gamma-glutamyltranspeptidase / glutathione hydrolase: ggt.
- R-S-Cysteinylglycine => S-Substituted L-cysteine + Glycine. R-S-Cysteinylglycine + H2O <=> S-Substituted L-cysteine + Glycine (R04951, EC 3.4.11.1, 3.4.11.2). Catalysed by leucyl aminopeptidase: C7I86_07580; aminopeptidase N: C7I86_15300.
- NADP+ => NADPH. Isocitrate + NADP+ <=> 2-Oxoglutarate + CO2 + NADPH + H+ (R00267, EC 1.1.1.42). Catalysed by isocitrate dehydrogenase: C7I86_01355.
- NADP+ => NADPH. 6-Phospho-D-gluconate + NADP+ <=> D-Ribulose 5-phosphate + CO2 + NADPH + H+ (R01528, EC 1.1.1.44). Catalysed by 6-phosphogluconate dehydrogenase: C7I86_11185.
- NADP+ => NADPH. beta-D-Glucose 6-phosphate + NADP+ <=> D-Glucono-1,5-lactone 6-phosphate + NADPH + H+ (R02736, EC 1.1.1.363, 1.1.1.49). Catalysed by glucose-6-phosphate 1-dehydrogenase: C7I86_04510.
